One subsystem of Clostridium_acetobutylicum_ATCC_824_SEED_model (yw595/SEED), a genome-scale metabolic model of Clostridium acetobutylicum ATCC 824: 3 reactions and 4 genes.

1. S-Adenosyl-L-methionine:8-amino-7-oxononanoate aminotransferase, EC 2.6.1.62
   S-Adenosyl-L-methionine + 8-Amino-7-oxononanoate <-> 7-8-Diaminononanoate + S-Adenosyl-4-methylthio-2-oxobutanoate  (cytosol)
   Genes: peg.1519

2. 7,8-Diaminononanoate:carbon-dioxide cyclo-ligase, EC 6.3.3.3
   ATP + CO2 + 7-8-Diaminononanoate -> ADP + Phosphate + 3 H+ + Dethiobiotin  (cytosol)
   Genes: peg.1518

3. Biotin:CoA ligase (AMP-forming), EC 6.2.1.11
   PPi + Biotinyl-5-AMP -> ATP + H+ + BIOT  (cytosol)
   Genes: (peg.383) or (peg.756)

Subsystem: Biotin biosynthesis